One subsystem of EMBL GEMs Clostridium methylpentosum DSM 5476, a genome-scale metabolic model of Clostridium methylpentosum DSM 5476: 3 reactions and 8 genes.
The model file names no subsystems; reactions are grouped by the subsystem or pathway that their identifiers have in BiGG, VMH, KEGG or MetaCyc, so a group may be only a fragment of its pathway.

- ATP + L-Glutamate + Ammonium -> ADP + L-Glutamine + H+ + Phosphate in the cytosol. Glutamine synthetase (EC 6.3.1.2), encoded by WP_006353641.1 or WP_006353648.1.
- 2-Oxoglutarate + L-Glutamine + H+ + NADH -> 2 L-Glutamate + NAD+ in the cytosol. Glutamate synthase  NADH2 (EC 1.4.1.14), encoded by WP_006353642.1 and WP_006353644.1 and WP_006353645.1 and WP_006353646.1 and WP_040437354.1.
- L-Glutamate + H2O + NADP+ <-> 2-Oxoglutarate + H+ + NADPH + Ammonium in the cytosol. Glutamate dehydrogenase (NADP) (EC 1.4.1.4), encoded by WP_040437458.1.

Genes: WP_006353641.1, WP_006353648.1, WP_040437458.1, WP_006353642.1, WP_006353644.1, WP_006353645.1, WP_006353646.1, WP_040437354.1

Subsystem: Glutamate metabolism